iSynCJ816-glu (hongzhonglu/AlphaGEM), a genome-scale metabolic model of an organism or community that the file does not name: subsystems with one or two reactions
The model file names no subsystems; reactions are grouped by the subsystem or pathway that their identifiers have in BiGG, VMH, KEGG or MetaCyc, so a group may be only a fragment of its pathway.

- H+ + Ammonia <=> Ammonium in the cytosol. Ammomnium proton dissociation, no gene assigned.
Subsystem: Other

- 6 Reduced ferredoxin + 8 H+ + Sulfite => 6 Oxidized ferredoxin + 3 H2O + Hydrogen sulfide in the cytosol. Ferredoxin-sulfite reductase (EC 1.8.7.1), encoded by sir.
Subsystem: Sulfur Cysteine and methionine metabolism

- 2 Reduced ferredoxin + 2 H+ + Nitrate => 2 Oxidized ferredoxin + H2O + Nitrite in the cytosol. Ferredoxin-nitrate reductase (EC 1.7.7.2), encoded by SGL_RS06575.
- 2-Oxoglutarate + 2 Reduced ferredoxin + L-Glutamine + 2 H+ => 2 Oxidized ferredoxin + 2 L-Glutamate in the cytosol. L-glutamate ferredoxin oxidoreductase (EC 1.4.7.1), encoded by SGL_RS17380.
Subsystem: Nitrogen metabolism

- D-Glyceraldehyde + H2O + NAD+ <=> (R)-Glycerate + 2 H+ + NADH in the cytosol. D-Glyceraldehyde dehydrogenase (EC 1.2.1.3), encoded by SGL_RS15360.
- D-Glyceraldehyde + H+ + NADPH => Glycerol + NADP+ in the cytosol. Alcohol dehydrogenase  glycerol  NADP (EC 1.1.1.372, 1.1.1.72, 1.1.1.21, 1.1.1.2), encoded by SGL_RS11340.
Subsystem: Glycerolipid metabolism

- DTDPglucose <=> Dtdp-galactose in the cytosol. UDPglucose 4-epimerase, encoded by galE or galE or SGL_RS03705.
Subsystem: Nucleotide sugars metabolism

- 2-Oxoglutarate + O2 + L-Proline => Trans 4 Hydroxy L proline C5H9NO3 + CO2 + Succinate in the cytosol. Prolyl 4-hydroxylase (EC 1.14.11.2), encoded by SGL_RS11700 or SGL_RS13675.
Subsystem: Amino acid metabolism: Proline and Arginine metabolism

- D-Fructose 6-phosphate + UDPglucose => H+ + Sucrose 6-phosphate + UDP C9H11N2O12P2 in the cytosol. Sucrose phosphate synthase (EC 2.4.1.14), encoded by SGL_RS16460.
- H2O + Sucrose 6-phosphate => Phosphate + Sucrose C12H22O11 in the cytosol. Sucrose-phosphate phosphatase (EC 3.1.3.24), encoded by SGL_RS11425.
Subsystem: Glycogen and sucrose metabolism

- (S)-2-Aceto-2-hydroxybutanoate => (R)-3-Hydroxy-3-methyl-2-oxopentanoate in the cytosol. Ketol-acid reductoisomerase, encoded by ilvC.
- (R)-3-Hydroxy-3-methyl-2-oxopentanoate + H+ + NADPH => (R)-2,3-Dihydroxy-3-methylpentanoate + NADP+ in the cytosol. Ketol-acid reductoisomerase, (R)-2,3-Dihydroxy-3-methylpentanoate forming, encoded by ilvC.
Subsystem: Amino acid metabolism: Valine, Leucine and Isoleucine biosynthesis

- Reduced glutathione + H2O => Cys Gly C5H10N2O3S + L-Glutamate in the cytosol. Glutathione hydralase (periplasmic) (EC 3.4.19.13), encoded by ggt.
- 2 Reduced glutathione + Hydrogen peroxide => Oxidized glutathione + 2 H2O in the cytosol. Glutathione peridoxase (EC 1.11.1.9), encoded by SGL_RS11045 or SGL_RS08615.
Subsystem: Glutathione metabolism

- H+ + NADPH + 0.5 O2 => H2O + NADP+ in the cytosol. Mehler reaction (EC 1.6.3.2), encoded by SGL_RS14955 and SGL_RS11685.
- 2 Reduced ferredoxin + H+ + NADP+ <=> 2 Oxidized ferredoxin + NADPH in the cytosol. Ferredoxin---NADP+ reductase (EC 1.18.1.2), encoded by (SGL_RS13450 and SGL_RS11630 and fldA) or (SGL_RS10530 and SGL_RS11630 and fldA) or (SGL_RS12135 and SGL_RS11630 and fldA) or (SGL_RS06260 and SGL_RS11630 and fldA).
Subsystem: Photosynthesis

- ATP C10H12N5O13P3 + D-Ribulose 5-phosphate => ADP C10H12N5O10P2 + H+ + D-Ribulose 1,5-bisphosphate in the cytosol. Phosphoribulokinase (EC 2.7.1.19), encoded by SGL_RS11625.
- D-Fructose 6-phosphate + Phosphate => Acetyl phosphate + D-Erythrose 4-phosphate + H2O in the cytosol. Phosphoketolase (fructose-6-phosphate utilizing), encoded by SGL_RS16950 or SGL_RS18020.
Subsystem: Calvin cycle/Pentose phosphate pathway

- ATP C10H12N5O13P3 + Deamino-NAD+ + L-Glutamine + H2O => AMP C10H12N5O7P + L-Glutamate + H+ + NAD+ + Diphosphate in the cytosol. Nicotinate-mononucleotide adenylyltransferase (EC 6.3.5.1), encoded by SGL_RS11255.
- H+ + Nicotinamide + 5-Phospho-alpha-D-ribose 1-diphosphate => NMN C11H14N2O8P + Diphosphate in the cytosol. NMN synthetase (EC 2.4.2.12), encoded by SGL_RS16035.
Subsystem: NAD Metabolism

- D-4'-Phosphopantothenate + ATP C10H12N5O13P3 + L-Cysteine => N-((R)-4-Phosphopantothenoyl)-L-cysteine + AMP C10H12N5O7P + H+ + Diphosphate in the cytosol. 4'-Phosphopantothenate:L-cysteine ligase (EC 6.3.2.5), encoded by coaBC.
Subsystem: CoA Biosynthesis

- Bicarbonate + Phosphoenolpyruvate => Oxaloacetate + Phosphate in the cytosol. Phosphoenolpyruvate carboxylase, encoded by SGL_RS11290.
Subsystem: Pyruvate metabolism/TCA Reactions

- Bicarbonate [extracellular space] <=> Bicarbonate [periplasm]. Bicarbonate transport via diffusion (extracellular to periplasm), no gene assigned.
- Carbon monoxide [extracellular space] <=> Carbon monoxide [periplasm]. Co transport via diffusion (extracellular to periplasm), no gene assigned.
Subsystem: Transport, Outer Membrane

- L-Malate + NADP+ => CO2 + NADPH + Pyruvate in the cytosol. Malic enzyme (NADP) (EC 1.1.1.40), encoded by SGL_RS02305.
- H2O + Diphosphate => H+ + 2 Phosphate in the cytosol. Inorganic diphosphatase (EC 3.6.1.1), encoded by SGL_RS11485.
Subsystem: Anaplerotic Reactions

- H+ + Oxalate => CO2 + Formate in the cytosol. Oxalate decarboxylase (EC 4.1.1.2), encoded by SGL_RS06890.
Subsystem: Photorespiration/Glyoxylate Degredation

- H+ [cytosol] <=> H+ [peroxisome/glyoxysome]. H transporter, peroxisome, no gene assigned.
- O2 [cytosol] => O2 [peroxisome/glyoxysome]. O2 transport glycosome, no gene assigned.
Subsystem: Transport, Peroxisomal

- 4-Hydroxybenzoate + All-trans-Nonaprenyl diphosphate => 3-Nonaprenyl-4-hydroxybenzoate + Diphosphate in the cytosol. Hydroxybenzoate nonaprenyltransferase, encoded by SGL_RS16820.
Subsystem: Plastoquinol biosynthesis

- 3-Phospho-D-glycerate [peroxisome/glyoxysome] <=> 3-Phospho-D-glycerate [cytosol]. 3-Phospho-D-glycerate transport, glycosome to cytosol, no gene assigned.
Subsystem: Transport, Glycosomal

- 2-Phosphoglycolate [peroxisome/glyoxysome] => 2-Phosphoglycolate [cytosol]. 2-Phosphoglycolate transport via passive diffusion, glyoxysomal, no gene assigned.
Subsystem: Transport, glyoxysome

- ATP C10H12N5O13P3 [cytosol] + H2O [cytosol] + Urea CH4N2O [periplasm] => ADP C10H12N5O10P2 [cytosol] + H+ [cytosol] + Phosphate [cytosol] + Urea CH4N2O [cytosol]. Urea transport via ABC system (periplasm), encoded by urtA and SGL_RS06010 and urtC and urtD and urtE.
Subsystem: Transport, ABC system

- S-Adenosyl-L-methionine + Demethylphylloquinone => S-Adenosyl-L-homocysteine + H+ + Phylloquinone in the cytosol. Demethylphylloquinone methyltransferase (EC 2.1.1.163), encoded by SGL_RS03195.
Subsystem: Phylloquinone biosynthesis

- 2 H+ + NADH + O2 + Precorrin 3 A => H2O + NAD+ + Precorrin 3B in the cytosol. Precorrin 3A + Oxygen <=> Precorrin 3B (NAD), no gene assigned.
- ATP C10H12N5O13P3 + Co2+ + H2O + Hydrogenobyrinate a,c diamide => ADP C10H12N5O10P2 + Cob(II)yrinate a,c diamide + 2 H+ + Phosphate in the cytosol. Cobaltochelatase (EC 6.6.1.2), encoded by SGL_RS10270 or cobN.
Subsystem: Cofactor and Prosthetic Group Biosynthesis, Porphyrin and Chlorophyll Metabolism

- 3-(4-Hydroxyphenyl)pyruvate + O2 => CO2 + Homogentisate C8H7O4 in the cytosol. 4 Hydroxyphenylpyruvateoxygen oxidoreductase (EC 1.13.11.27), encoded by hppD.
- 3,4-Dihydroxymandelaldehyde + H+ + NADH <=> 3,4-Dihydroxyphenylethyleneglycol + NAD+ in the cytosol. 3,4-Dihydroxyphenylethyleneglycol NAD+ oxidoreductase (EC 1.1.1.1), encoded by SGL_RS04900.
Subsystem: Tyrosine metabolism

- GTP C10H12N5O14P3 + 3 H2O => 2 5 Diamino 6 hydroxy 4 5 phosphoribosylamino pyrimidine C9H14N5O8P + Formate + 2 H+ + Diphosphate in the cytosol. GTP cyclohydrolase II, encoded by ribA.
- FMN C17H19N4O9P + H2O => Phosphate + Riboflavin C17H20N4O6 in the cytosol. Acid phosphatase (FMN) (EC 3.1.3.102, 3.1.3.2), encoded by surE.
Subsystem: Riboflavin metabolism

- S-Adenosyl-L-methionine + H2O + Precorrin 5 => Acetate + S-Adenosyl-L-homocysteine + H+ + Precorrin 6A in the cytosol. Precorrin 5 <=> Precorrin 6X (EC 2.1.1.152), encoded by cbiD.
- H+ + Precorrin 8 <=> Hydrogenobyrinate in the cytosol. Precorrin-8X methylmutase (EC 5.4.99.61), encoded by SGL_RS16080 or SGL_RS11320 or SGL_RS10490.
Subsystem: Cofactor biosynthesis: Vitamin B12

- H2O [cytosol] <=> H2O [lysosome]. H2O transport, lysosomal, encoded by SGL_RS08525.
Subsystem: Transport, Lysosomal

- 2 Farnesyl diphosphate + H+ + NADPH <=> NADP+ + 2 Diphosphate + Squalene C30H50 in the cytosol. Squalene synthase (EC 2.5.1.21), encoded by SGL_RS16655.
Subsystem: Sterol Metabolism

- 5 H+ + 3 NADPH + 3 O2 + Protoheme C34H30FeN4O4 => Biliverdin cytosol + Carbon monoxide + Fe2+ + 3 H2O + 3 NADP+ in the cytosol. Heme oxygenase 1 (EC 1.14.99.3), encoded by SGL_RS03350 or SGL_RS10385.
- Biliverdin cytosol + H+ + NADPH => Bilirubin cytosol + NADP+ in the cytosol. Nad(p)h biliverdin reductase (EC 1.3.1.24), encoded by SGL_RS02995.
Subsystem: Heme Degradation

- Acetoacetyl-CoA + H+ + NADPH => (R)-3-Hydroxybutyryl-CoA + NADP+ in the cytosol. Acetoacetyl CoA reductase (EC 1.1.1.36), encoded by SGL_RS08625.
Subsystem: PHB byosynthesis

- L-Arginine + L-Aspartate + 2 ATP C10H12N5O13P3 + Cyanophycin (multi-Larginyl-poli [L--aspartic acid]) polimer (n) => 2 ADP C10H12N5O10P2 + Cyanophycin (multi-Larginyl-poli [L--aspartic acid]) polimer (n+2) + 2 H+ + 2 Phosphate in the cytosol. Cyanophycin sinthetase, encoded by cphA.
- Cyanophycin (multi-Larginyl-poli [L--aspartic acid]) polimer (n+2) + 2 H2O => L-Arginine + L-Aspartate + Cyanophycin (multi-Larginyl-poli [L--aspartic acid]) polimer (n) in the cytosol. Cyanophycinase, encoded by SGL_RS08655.
Subsystem: cyanophycin metabolism

- H2O + UDP-N-acetyl-D-glucosamine => N-Acetyl-D-mannosamine + H+ + UDP C9H11N2O12P2 in the cytosol. UDP-N-acetyl-D-glucosamine 2-epimerase (Hydrolysis) (EC 5.1.3.7, 5.1.3.14, 3.2.1.183), encoded by SGL_RS15665.
Subsystem: Aminosugar metabolism

- Squalene C30H50 => Diploptene in the cytosol. Squalene mutase (cyclizing) (EC 5.4.99.17), encoded by shc.
- H2O + Squalene C30H50 => Diplopterol in the cytosol. Squalene mutase (cyclizing) (EC 4.2.1.129), encoded by shc.
Subsystem: Steroid biosynthesis

- Farnesyl diphosphate + 7 Isopentenyl diphosphate => All trans Decaprenyl diphosphate + 7 Diphosphate in the cytosol. Decaprenyl synthase (EC 2.5.1.91), encoded by SGL_RS16700.
- All trans Decaprenyl diphosphate + Isopentenyl diphosphate => Diphosphate + Undecaprenyl diphosphate in the cytosol. Undecaprenyl-diphosphate synthase, encoded by SGL_RS16700.
Subsystem: Polyprenyl Metabolism

- Geranylgeranyl diphosphate C20H33O7P2 + 3 H+ + 3 NADPH => 3 NADP+ + Phytyl diphosphate in the cytosol. Geranylgeranyl diphosphate reductase (EC 1.3.1.83), encoded by chlP.
Subsystem: Terpenoid Biosynthesis

- Beta D Glucose 1 phosphate C6H11O9P => Beta D glucose 6 phosphate C6H11O9P in the cytosol. B phosphoglucomutase (EC 5.4.2.6), encoded by SGL_RS06685.
Subsystem: Carbohydrates and related molecules

- 5-amino-1-(5-phospho-D-ribosyl)imidazole + 2 H+ => 4-Amino-5-hydroxymethyl-2-methylpyrimidine + Glycolaldehyde + Phosphate in the cytosol. 4 amino 5 hydroxymethyl 2 methylpyrimidine synthetase, encoded by thiC.
- L-Cysteine + 1-deoxy-D-xylulose + Oxidized ferredoxin + L-Tyrosine => 4-Hydroxy-benzyl alcohol + 4-Methyl-5-(2-hydroxyethyl)-thiazole + CO2 + Reduced ferredoxin + H2O + H+ + Ammonium + Pyruvate in the cytosol. Thiazole synthesis from xylulose, encoded by thiO or thiS.
Subsystem: Thiamine metabolism

- Beta-Aminopropion aldehyde + H2O + NAD+ => Beta-Alanine + 2 H+ + NADH in the cytosol. Beta-Aminopropion aldehyde NAD+ oxidoreductase, encoded by SGL_RS15360.
Subsystem: beta-Alanine metabolism

- FAD + Glycerol 3-phosphate => Dihydroxyacetone phosphate + FADH2 in the cytosol. Glycerol-3-phosphate dehydrogenase (FAD) (EC 1.1.99.5, 1.1.5.3), encoded by SGL_RS11080.
Subsystem: Central Metabolism

- L-Arginine + H2O => Ornithine + Urea CH4N2O in the cytosol. Arginase (EC 3.5.3.1), encoded by SGL_RS07800.
Subsystem: Urea cycle/amino group metabolism

- H+ + Lipoamide C8H15NOS2 + Pyruvate => S-Acetyldihydrolipoamide + CO2 in the cytosol. Pyruvate dehydrogenase (lipoamide) (EC 1.2.4.1), encoded by SGL_RS06345.
- S-Acetyldihydrolipoamide + CoA <=> Acetyl-CoA + Dihydrolipoamide C8H17NOS2 in the cytosol. Pyruvate dehydrogenase (dihydrolipoamide) reversible (EC 2.3.1.168, 2.3.1.12), encoded by SGL_RS12465.
Subsystem: Gluconeogenesis

- 5-Amino-1-(5-Phospho-D-ribosyl)imidazole-4-carboxamide + Diphosphate <=> C04051 + 5-Phospho-alpha-D-ribose 1-diphosphate in the cytosol. Adenine phosphoribosyltransferase (EC 2.4.2.7), encoded by apt.
- ATP C10H12N5O13P3 + IDP C10H11N4O11P2 <=> ADP C10H12N5O10P2 + ITP C10H11N4O14P3 in the cytosol. Nucleoside diphosphate kinase  ATPIDP (EC 2.7.4.6), encoded by SGL_RS12365.
Subsystem: Purine metabolism

- L-Serine => H+ + Ammonia + Pyruvate in the cytosol. L-serine ammonia-lyase (EC 4.3.1.15, 4.3.1.19, 4.3.1.17), encoded by ilvA.
Subsystem: Glycine, serine and threonine metabolism

- 2 Hydrogen peroxide => 2 H2O + O2 in the cytosol. Catalase (EC 1.11.1.21, 1.11.1.6), encoded by katG.
Subsystem: ROS Detoxification

- Dihydroneopterin => 2 Amino 4 hydroxy 6 hydroxymethyl 7 8 dihydropteridine C7H9N5O2 + Glycolaldehyde in the cytosol. Dihydroneopterin aldolase, encoded by folB.
- 2 Amino 4 hydroxy 6 hydroxymethyl 7 8 dihydropteridine C7H9N5O2 + 4-Aminobenzoate => Dihydropteroate + H2O in the cytosol. Dihydropteroate synthase, encoded by folP.
Subsystem: Folate biosynthesis

- H2O + Indole 3 acetaldehyde C10H9NO + NAD+ => 2 H+ + Indole 3 acetate C10H8NO2 + NADH in the cytosol. Aldehyde dehydrogenase (indole-3-acetaldehyde, NAD) (EC 1.2.1.3), encoded by SGL_RS15360.
Subsystem: Tryptophan metabolism

- 2-Amino-4-hydroxy-6-(erythro-1,2,3-trihydroxypropyl)dihydropteridine triphosphate => 6-Pyruvoyl-5,6,7,8-tetrahydropterin + Inorganic triphosphate in the cytosol. 6-pyruvoyltetrahydropterin synthase (EC 4.2.3.12), encoded by SGL_RS08710.
Subsystem: Tetrahydrobiopterin

- 2 1,2-Diacyl-3-beta-D-galactosyl-sn-glycerol (n-C16) => 1,2-Diacyl-sn-glycerol (dihexadecanoyl, n-C16:0) + Digalactosyl-diacylglycerol(n-C16) in the cytosol. Galactolipid galactosyltransferase(16:0/16:0), encoded by SGL_RS09310.
Subsystem: Galactoglycerolipid metabolism

- D-Alanyl-D-alanine + ATP C10H12N5O13P3 + Reduced ferredoxin + UDP-N-acetylmuramoyl-L-alanyl-gamma-D-glutamyl-L-lysine => ADP C10H12N5O10P2 + Oxidized ferredoxin + Phosphate + UDP-N-acetylmuramoyl-L-alanyl-gamma-D-glutamyl-L-lysyl-D-alanyl-D-alanine in the cytosol. UDP-N-acetylmuramoyl-L-alanyl-D-glutamyl-L-lysyl-D-alanyl-D-alanine synthetase (gamma-glutamate), encoded by murF.
Subsystem: Peptidoglycan biosynthesis

- H+ + NADPH <=> Hydrogen + NADP+ in the cytosol. Bidirectional [NiFe] Hydrogenase (EC 1.12.1.5, 1.12.1.3), encoded by hoxE and SGL_RS09755 and hoxU and SGL_RS09740 and SGL_RS09725.
Subsystem: Hydrogen production

- Dihydrolipoamide C8H17NOS2 + NAD+ <=> H+ + Lipoamide C8H15NOS2 + NADH in the cytosol. Pyruvate dehydrogenase (dihydrolipoamide dehydrogenase) reversible (EC 1.8.1.4), encoded by lpdA.
Subsystem: TCA cycle

- Farnesyl diphosphate + Isopentenyl diphosphate => Geranylgeranyl diphosphate C20H33O7P2 + Diphosphate in the cytosol. Farnesyltranstransferase (EC 2.5.1.29), encoded by SGL_RS02445.
Subsystem: Cholesterol metabolism

- D-Glucose 6-phosphate => 1D-myo-Inositol 1-phosphate in the cytosol. Myo Inositol 1 phosphate synthase (EC 5.5.1.4), encoded by SGL_RS06335 or SGL_RS09150.
Subsystem: Inositol phosphate metabolism

- O2 + Pyridoxine => Hydrogen peroxide + Pyridoxal in the cytosol. Pyridoxine oxidase (EC 1.1.3.12, 1.4.3.5), encoded by pdxH.
Subsystem: Vitamin B6 metabolism

- O2 + Phenylpyruvate => 2-Hydroxyphenylacetate + CO2 in the cytosol. Phenylpyruvate:oxygen oxidoreductase (hydroxylating,decarboxylating) (EC 1.13.11.27), encoded by hppD.
Subsystem: Phenylalanine metabolism

- 2 Hydrogen peroxide + Pyridoxamine => 2 H2O + Ammonium + 0.5 O2 + Pyridoxal in the cytosol. Pyridoxal oxidase (EC 1.4.3.5), encoded by pdxH.
Subsystem: Pyridoxine Metabolism